A KEGG organism pathway
Organism: Rhizobium sp. SL42 (Prokaryotes > Bacteria > Alphaproteobacteria > Rhizobium)
Derived from the reference map by orthology, which does not show that the pathway is active here.
Only part of this genome's gene assignments is listed here.

## Reactions
- UDP-alpha-D-galactose <=> UDP-glucose. UDP-glucose <=> UDP-alpha-D-galactose (R00291, EC 5.1.3.2). Catalysed by UDP-glucose 4-epimerase: galE (IM739_05830), galE (IM739_16460).
- D-Glucose 1-phosphate <=> alpha-D-Glucose 6-phosphate (R00959, EC 5.4.2.2). Catalysed by phosphoglucomutase: IM739_17655.

This pathway is Galactose metabolism - Rhizobium sp. SL42.
KEGG pathway rhiu00052
Class: Metabolism > Carbohydrate metabolism

## Modules complete in this genome
- UDP-Galf biosynthesis, UDP-Glc => UDP-Galf (M01004)
